Pyrimidine metabolism in Shewanella amazonensis (strain ATCC BAA-1098 / SB2B)
Subsystem of Path2Models BMID000000140366, a genome-scale metabolic model of Shewanella amazonensis (strain ATCC BAA-1098 / SB2B). It holds 79 reactions and 80 genes.
The model assigns no subsystems; reactions are grouped by the KEGG pathway of their KEGG reaction, so a group may be only a fragment of its pathway. Arrows are two-way because the pipeline did not curate directions.

1. ATP:UMP phosphotransferase (MNXR56029_i), EC 2.7.4.14, 2.7.4.22, 2.7.4.25, 2.7.4.4
   UDP + ADP <=> ATP + UMP(2-)  (intracellular)
   Genes: Sama_1141 or Sama_1735 or MetaCyc_GH0T_1185_MONOMER or MetaCyc_GH0T_1798_MONOMER
   KEGG R00158

2. UMP:diphosphate phospho-alpha-D-ribosyltransferase (MNXR56037_i), EC 2.4.2.9
   uracil + 5-phosphoribosyl diphosphate <=> diphosphate(3-) + UMP(2-)  (intracellular)
   Genes: Sama_2096 or MetaCyc_GH0T_2181_MONOMER
   KEGG R00966

3. Orotidine-5'-phosphate:diphosphate phospho-alpha-D-ribosyl-transferase (MNXR55810_i), EC 2.4.2.10
   orotate + 5-phosphoribosyl diphosphate <=> diphosphate(3-) + orotidine 5'-phosphate(3-)  (intracellular)
   Genes: Sama_0321 or MetaCyc_GH0T_342_MONOMER
   KEGG R01870

4. orotidine-5'-phosphate carboxy-lyase (UMP-forming) (MNXR3967_i), EC 4.1.1.23
   H(+) + orotidine 5'-phosphate(3-) <=> CO(2) + UMP(2-)  (intracellular)
   Genes: Sama_1740 or MetaCyc_GH0T_1803_MONOMER
   KEGG R00965

5. ATP:uridine 5'-phosphotransferase (MNXR5306_i), EC 2.7.1.48
   H(+) + ADP + UMP(2-) <=> uridine + ATP  (intracellular)
   Genes: Sama_2047 or MetaCyc_GH0T_2124_MONOMER
   KEGG R00964

6. UTP:uridine 5'-phosphotransferase (MNXR59210_i), EC 2.7.1.48
   2 H(+) + UDP + UMP(2-) <=> UTP (3-) + uridine  (intracellular)
   Genes: Sama_2047
   KEGG R00967

7. GTP:uridine 5'-phosphotransferase (MNXR56043_i), EC 2.7.1.48
   H(+) + uridine + GTP <=> H(+) + GDP(2-) + UMP(2-)  (intracellular)
   Genes: Sama_2047 or MetaCyc_GH0T_2124_MONOMER
   KEGG R00968

8. GTP:cytidine 5'-phosphotransferase (MNXR55181_i), EC 2.7.1.-, 2.7.1.48
   H(+) + cytidine + GTP <=> H(+) + GDP(2-) + CMP  (intracellular)
   Genes: Sama_2047
   KEGG R00517

9. ITP:uridine 5'-phosphotransferase (MNXR56044_i), EC 2.7.1.48
   2 H(+) + UMP(2-) + IDP <=> uridine + ITP(3-)  (intracellular)
   Genes: Sama_2047
   KEGG R00970

10. ITP:cytidine 5'-phosphotransferase (MNXR59209_i), EC 2.7.1.48
   2 H(+) + CMP + IDP <=> cytidine + ITP(3-)  (intracellular)
   Genes: Sama_2047
   KEGG R00962

11. ATP:cytidine 5'-phosphotransferase (MNXR1376_i), EC 2.7.1.-, 2.7.1.48, 2.7.1.76
   H(+) + CMP + ADP <=> ATP + cytidine  (intracellular)
   Genes: Sama_2047
   KEGG R00513

12. UTP:cytidine 5'-phosphotransferase (MNXR59163_i), EC 2.7.1.48
   2 H(+) + UDP + CMP <=> UTP (3-) + cytidine  (intracellular)
   Genes: Sama_2047
   KEGG R00516

13. dATP:cytidine 5'-phosphotransferase (MNXR59265_i), EC 2.7.1.48
   H(+) + CMP + dADP <=> dATP + cytidine  (intracellular)
   Genes: Sama_2047
   KEGG R01548

14. dGTP:cytidine 5'-phosphotransferase (MNXR59318_i), EC 2.7.1.48
   2 H(+) + CMP + dGDP <=> cytidine + dGTP(3-)  (intracellular)
   Genes: Sama_2047
   KEGG R02091

15. dTTP:cytidine 5'-phosphotransferase (MNXR59319_i), EC 2.7.1.48
   2 H(+) + dTDP + CMP <=> cytidine + dTTP(3-)  (intracellular)
   Genes: Sama_2047
   KEGG R02096

16. dCTP:cytidine 5'-phosphotransferase (MNXR59359_i), EC 2.7.1.48
   2 H(+) + CMP + dCDP <=> cytidine + dCTP(3-)  (intracellular)
   Genes: Sama_2047
   KEGG R02371

17. dUTP:cytidine 5'-phosphotransferase (MNXR59360_i), EC 2.7.1.48
   2 H(+) + CMP + dUDP <=> cytidine + dUTP(3-)  (intracellular)
   Genes: Sama_2047
   KEGG R02372

18. Cytidine-5'-monophosphate phosphohydrolase (MNXR3877_i), EC 3.1.3.1, 3.1.3.2, 3.1.3.5
   H2O + CMP <=> cytidine + phosphate  (intracellular)
   Genes: Sama_1041 or Sama_1696 or Sama_2021 or Sama_2370
   KEGG R00511

19. Cytidine aminohydrolase (MNXR1374_i), EC 3.5.4.5
   H(+) + H2O + cytidine <=> NH4(+) + uridine  (intracellular)
   Genes: Sama_1974 or MetaCyc_GH0T_2450_MONOMER or MetaCyc_GH0T_2051_MONOMER
   KEGG R01878

20. CTP aminohydrolase (MNXR1476_i), EC 3.5.4.13
   H(+) + H2O + CTP(3-) <=> UTP (3-) + NH4(+)  (intracellular)
   Genes: Sama_2046
   KEGG R00568

21. UTP:ammonia ligase (ADP-forming) (MNXR1317_i), EC 6.3.4.2
   2 H(+) + CTP(3-) + ADP + phosphate <=> UTP (3-) + NH4(+) + ATP  (intracellular)
   Genes: Sama_1035
   KEGG R00571

22. dCTP aminohydrolase (MNXR1475_i), EC 3.5.4.13, 3.5.4.14
   H(+) + H2O + dCTP(3-) <=> NH4(+) + dUTP(3-)  (intracellular)
   Genes: Sama_2046 or MetaCyc_GH0T_2123_MONOMER
   KEGG R02325

23. dUTP:uridine 5'-phosphotransferase (MNXR59355_i), EC 2.7.1.48
   2 H(+) + dUDP + UMP(2-) <=> uridine + dUTP(3-)  (intracellular)
   Genes: Sama_2047
   KEGG R02332

24. 2'-Deoxyuridine 5'-triphosphate:oxydized-thioredoxin 2'-oxidoreductase (MNXR4651_i), EC 1.17.4.2
   thioredoxin disulfide + H2O + dUTP(3-) <=> UTP (3-) + thioredoxin  (intracellular)
   Genes: Sama_1275
   KEGG R02023

25. 2'-Deoxyuridine 5'-diphosphate:oxidized-thioredoxin 2'-oxidoreductase (MNXR55892_i), EC 1.17.4.1
   thioredoxin + UDP <=> thioredoxin disulfide + H2O + dUDP  (intracellular)
   Genes: Sama_1727 or Sama_1728 or MetaCyc_GH0T_1790_MONOMER or MetaCyc_GH0T_1791_MONOMER
   KEGG R02018

26. ATP:dUDP phosphotransferase (MNXR55763_i), EC 2.7.4.6
   H(+) + ATP + dUDP <=> dUTP(3-) + ADP  (intracellular)
   Genes: Sama_1301 or MetaCyc_GH0T_1349_MONOMER
   KEGG R02331

27. dUTP nucleotidohydrolase (MNXR1816_i), EC 3.6.1.19, 3.6.1.23
   H2O + dUTP(3-) <=> H(+) + diphosphate(3-) + dUMP  (intracellular)
   Genes: Sama_0325 or Sama_2482 or MetaCyc_GH0T_346_MONOMER
   KEGG R02100

28. ATP:dUMP phosphotransferase (MNXR56041_i), EC 2.7.4.14, 2.7.4.22, 2.7.4.25, 2.7.4.4, 2.7.4.9, 2.7.4.-
   dUDP + ADP <=> dUMP + ATP  (intracellular)
   Genes: Sama_2043
   KEGG R02098

29. ATP:deoxyuridine 5'-phosphotransferase (MNXR1812_i), EC 2.7.1.21, 2.7.1.76
   H(+) + dUMP + ADP <=> ATP + 2'-deoxyuridine  (intracellular)
   Genes: Sama_1173 or MetaCyc_GH0T_1217_MONOMER
   KEGG R02099

30. Deoxycytidine aminohydrolase (MNXR1478_i), EC 3.5.4.14, 3.5.4.5
   H(+) + H2O + 2'-deoxycytidine <=> NH4(+) + 2'-deoxyuridine  (intracellular)
   Genes: Sama_1974 or MetaCyc_GH0T_2051_MONOMER
   KEGG R02485

31. deoxyuridine:orthophosphate 2-deoxy-D-ribosyltransferase (MNXR1813_i), EC 2.4.2.1, 2.4.2.2, 2.4.2.23, 2.4.2.4
   2'-deoxyuridine + phosphate <=> uracil + 2-deoxy-alpha-D-ribose 1-phosphate(2-)  (intracellular)
   Genes: Sama_0976 or Sama_0974 or MetaCyc_GH0T_1010_MONOMER
   KEGG R02484

32. thymidine:phosphate deoxy-alpha-D-ribosyltransferase (MNXR5093_i), EC 2.4.2.2, 2.4.2.4
   thymidine + phosphate <=> thymine + 2-deoxy-alpha-D-ribose 1-phosphate(2-)  (intracellular)
   Genes: Sama_0974 or MetaCyc_GH0T_1010_MONOMER
   KEGG R01570

33. Uridine:phosphate alpha-D-ribosyltransferase (MNXR4548_i), EC 2.4.2.2, 2.4.2.3
   uridine + phosphate <=> uracil + alpha-D-ribose 1-phosphate(2-)  (intracellular)
   Genes: Sama_0412 or MetaCyc_GH0T_441_MONOMER
   KEGG R01876

34. uracil hydro-lyase (adding D-ribose 5-phosphate;pseudouridine-5'-phosphate-forming) (MNXR56054_i), EC 3.2.-.-, 4.2.1.70
   H2O + pseudouridine 5'-phosphate(2-) <=> uracil + D-ribose 5-phosphate  (intracellular)
   Genes: MetaCyc_GH0T_636_MONOMER or MetaCyc_GH0T_998_MONOMER or MetaCyc_GH0T_1076_MONOMER or MetaCyc_GH0T_1175_MONOMER or MetaCyc_GH0T_2065_MONOMER or MetaCyc_GH0T_2137_MONOMER or MetaCyc_GH0T_2235_MONOMER or MetaCyc_GH0T_2282_MONOMER or MetaCyc_GH0T_2716_MONOMER
   KEGG R01055

35. Cytosine aminohydrolase (MNXR1306_i), EC 3.5.4.1
   H(+) + H2O + cytosine <=> NH4(+) + uracil  (intracellular)
   KEGG R00974

36. dCMP aminohydrolase (MNXR1461_i), EC 3.5.4.12, 3.5.4.14
   H(+) + H2O + dCMP(2-) <=> NH4(+) + dUMP  (intracellular)
   Genes: MetaCyc_GH0T_2450_MONOMER
   KEGG R01663

37. 5,10-Methylenetetrahydrofolate:dUMP C-methyltransferase (MNXR5095_i), EC 2.1.1.45
   (6R)-5,10-methylenetetrahydrofolate + dUMP <=> dTMP + dihydrofolate(2-)  (intracellular)
   Genes: Sama_0867 or MetaCyc_GH0T_898_MONOMER
   KEGG R02101

38. ATP:dTMP phosphotransferase (MNXR55303_i), EC 2.7.4.12, 2.7.4.9
   dTDP + ADP <=> dTMP + ATP  (intracellular)
   Genes: Sama_2043 or MetaCyc_GH0T_2120_MONOMER
   KEGG R02094

39. Thymidylate 5'-phosphohydrolase (MNXR3878_i), EC 3.1.3.35, 3.1.3.5
   H2O + dTMP <=> thymidine + phosphate  (intracellular)
   Genes: Sama_1041 or Sama_1696 or Sama_2021 or Sama_2370
   KEGG R01569

40. ATP:thymidine 5'-phosphotransferase (MNXR5091_i), EC 2.7.1.21
   H(+) + dTMP + ADP <=> ATP + thymidine  (intracellular)
   Genes: Sama_1173 or MetaCyc_GH0T_1217_MONOMER
   KEGG R01567

41. UTP:RNA uridylyltransferase (MNXR59158_i), EC 2.7.7.48, 2.7.7.52, 2.7.7.6
   diphosphate(3-) + A 3'-phosphopolynucleotide <=> UTP (3-) + A 3'-phosphopolynucleotide  (intracellular)
   Genes: Sama_0206 or Sama_0207 or Sama_0238 or Sama_0265
   KEGG R00443

42. polyribonucleotide:phosphate uridylyltransferase (MNXR59153_i), EC 2.7.7.8
   UDP + A 3'-phosphopolynucleotide <=> A 3'-phosphopolynucleotide + phosphate  (intracellular)
   Genes: Sama_0966
   KEGG R00438

43. CTP:RNA cytidylyltransferase (DNA-directed) (MNXR59157_i), EC 2.7.7.48, 2.7.7.6
   A 3'-phosphopolynucleotide + CTP(3-) <=> diphosphate(3-) + A 3'-phosphopolynucleotide  (intracellular)
   Genes: Sama_0206 or Sama_0207 or Sama_0238 or Sama_0265
   KEGG R00442

44. polyribonucleotide:phosphate cytidylyltransferase (MNXR59155_i), EC 2.7.7.8
   CDP + A 3'-phosphopolynucleotide <=> A 3'-phosphopolynucleotide + phosphate  (intracellular)
   Genes: Sama_0966
   KEGG R00440

45. Deoxycytidine triphosphate:DNA deoxynucleotidyltransferase (DNA-directed) (MNXR14584_i), EC 2.7.7.7
   diphosphate(3-) + DNA <=> dCTP(3-) + DNA  (intracellular)
   Genes: Sama_0014 or Sama_0093 or Sama_0791 or Sama_1154 or Sama_1310 or Sama_1525 or Sama_1880 or Sama_2042 or Sama_2584
   KEGG R00377

46. dCTP:uridine 5'-phosphotransferase (MNXR59354_i), EC 2.7.1.48
   2 H(+) + dCDP + UMP(2-) <=> uridine + dCTP(3-)  (intracellular)
   Genes: Sama_2047
   KEGG R02327

47. 2'-Deoxyuridine 5'-triphosphate:oxydized-thioredoxin 2'-oxidoreductase (MNXR4649_i), EC 1.17.4.2
   thioredoxin + CTP(3-) <=> thioredoxin disulfide + H2O + dCTP(3-)  (intracellular)
   Genes: Sama_1275
   KEGG R02022

48. ATP:dCDP phosphotransferase (MNXR55764_i), EC 2.7.4.6
   H(+) + ATP + dCDP <=> dCTP(3-) + ADP  (intracellular)
   Genes: Sama_1301 or MetaCyc_GH0T_1349_MONOMER
   KEGG R02326

49. NADPH:oxidized-thioredoxin oxidoreductase (MNXR5117_i), EC 1.6.4.5, 1.8.1.9
   H(+) + thioredoxin disulfide + NADPH <=> thioredoxin + NADP(+)  (intracellular)
   Genes: Sama_1769
   KEGG R02016

50. 2'-Deoxycytidine diphosphate:oxidized-thioredoxin 2'-oxidoreductase (MNXR55890_i), EC 1.17.4.1
   thioredoxin + CDP <=> thioredoxin disulfide + H2O + dCDP  (intracellular)
   Genes: Sama_1727 or Sama_1728
   KEGG R02024

51. ATP:dCMP phosphotransferase (MNXR55188_i), EC 2.7.4.14, 2.7.4.25, 2.7.4.-
   dCDP + ADP <=> dCMP(2-) + ATP  (intracellular)
   Genes: Sama_1735 or MetaCyc_GH0T_1798_MONOMER
   KEGG R01665

52. 2'-Deoxycytidine 5'-monophosphate phosphohydrolase (MNXR3876_i), EC 3.1.3.-, 3.1.3.5
   H2O + dCMP(2-) <=> 2'-deoxycytidine + phosphate  (intracellular)
   Genes: Sama_1041 or Sama_1696 or Sama_2021 or Sama_2370
   KEGG R01664

53. dCDP nucleotidohydrolase (MNXR55753_i), EC 3.6.1.12, 3.6.1.15, 3.6.1.19, 3.6.1.6, 3.6.1.9
   H2O + dCDP <=> H(+) + dCMP(2-) + phosphate  (intracellular)
   Genes: Sama_1735
   KEGG R01667

54. dATP:uridine 5'-phosphotransferase (MNXR59266_i), EC 2.7.1.48
   H(+) + dADP + UMP(2-) <=> dATP + uridine  (intracellular)
   Genes: Sama_2047
   KEGG R01549

55. dGTP:uridine 5'-phosphotransferase (MNXR59295_i), EC 2.7.1.48
   2 H(+) + dGDP + UMP(2-) <=> uridine + dGTP(3-)  (intracellular)
   Genes: Sama_2047
   KEGG R01880

56. dTTP:uridine 5'-phosphotransferase (MNXR59320_i), EC 2.7.1.48
   2 H(+) + dTDP + UMP(2-) <=> uridine + dTTP(3-)  (intracellular)
   Genes: Sama_2047
   KEGG R02097

57. deoxythymidine triphosphate:DNA deoxynucleotidyltransferase (DNA-directed) (MNXR14585_i), EC 2.7.7.7
   diphosphate(3-) + DNA <=> dTTP(3-) + DNA  (intracellular)
   Genes: Sama_0014 or Sama_0093 or Sama_0791 or Sama_1154 or Sama_1310 or Sama_1525 or Sama_1880 or Sama_2042 or Sama_2584
   KEGG R00378

58. ATP:dTDP phosphotransferase (MNXR55761_i), EC 2.7.4.6
   H(+) + dTDP + ATP <=> dTTP(3-) + ADP  (intracellular)
   Genes: Sama_1301 or MetaCyc_GH0T_1349_MONOMER
   KEGG R02093

59. Uridine 5'-monophosphate phosphohydrolase (MNXR3875_i), EC 3.1.3.1, 3.1.3.2, 3.1.3.25, 3.1.3.31, 3.1.3.5, 3.1.4.16
   H2O + UMP(2-) <=> uridine + phosphate  (intracellular)
   Genes: Sama_1041 or Sama_1696 or Sama_2021 or Sama_2370
   KEGG R00963

60. Uridine triphosphate pyrophosphohydrolase (MNXR3903_i), EC 3.1.3.31, 3.1.4.1, 3.6.1.19, 3.6.1.23, 3.6.1.8, 3.6.1.9
   H(+) + diphosphate(3-) + UMP(2-) <=> UTP (3-) + H2O  (intracellular)
   Genes: Sama_1034 or Sama_2482
   KEGG R00662

61. ATP:UDP phosphotransferase (MNXR55759_i), EC 2.7.4.6
   H(+) + UDP + ATP <=> UTP (3-) + ADP  (intracellular)
   Genes: Sama_1301
   KEGG R00156

62. UTP:L-glutamine amido-ligase (ADP-forming) (MNXR32700_i), EC 6.3.4.2
   2 H(+) + CTP(3-) + ADP + L-glutamate + phosphate <=> UTP (3-) + H2O + ATP + L-glutamine zwitterion  (intracellular)
   Genes: Sama_1035 or MetaCyc_GH0T_1071_MONOMER
   KEGG R00573

63. hydrogen-carbonate:L-glutamine amido-ligase (ADP-forming, carbamate-phosphorylating) (MNXR33037_i), EC 6.3.5.5
   H2O + 2 ATP + L-glutamine zwitterion + bicarbonate <=> 2 H(+) + carbamoyl phosphate(2-) + 2 ADP + L-glutamate + phosphate  (intracellular)
   Genes: Sama_2503 or Sama_2504 or MetaCyc_GH0T_2602_MONOMER or MetaCyc_GH0T_2603_MONOMER
   KEGG R00575

64. carbamoyl-phosphate:L-aspartate carbamoyltransferase (MNXR856_i), EC 2.1.3.2
   H(+) + N-carbamoyl-L-aspartate(2-) + phosphate <=> carbamoyl phosphate(2-) + L-aspartate(1-)  (intracellular)
   Genes: Sama_0840 or MetaCyc_GH0T_871_MONOMER
   KEGG R01397

65. UTP phosphohydrolase (MNXR55756_i), EC 3.1.3.31, 3.1.3.8, 3.6.1.15, 3.6.1.28, 3.6.1.3, 3.6.1.39, 3.6.1.5, 3.6.1.6, 3.6.1.9, 3.6.3.44, 3.6.4.1, 3.6.4.12, 3.6.4.13, 3.6.4.2, 3.6.4.8, 3.6.4.9
   H(+) + H(+) + UDP + phosphate <=> UTP (3-) + H2O  (intracellular)
   KEGG R00159

66. CTP diphosphohydrolase (diphosphate-forming) (MNXR3899_i), EC 3.6.1.-, 3.6.1.19, 3.6.1.8
   H2O + CTP(3-) <=> H(+) + diphosphate(3-) + CMP  (intracellular)
   Genes: Sama_1034
   KEGG R00515

67. UDP-glucose glucophosphohydrolase (MNXR39729_i), EC 3.6.1.45, 3.6.1.8, 3.6.1.9
   H2O + UDP-D-glucose(2-) <=> 2 H(+) + UMP(2-) + alpha-D-glucose 1-phosphate(2-)  (intracellular)
   Genes: Sama_1034
   KEGG R00287

68. UDP phosphohydrolase (MNXR55754_i), EC 3.1.3.31, 3.6.1.15, 3.6.1.22, 3.6.1.42, 3.6.1.5, 3.6.1.6, 3.6.1.9, 3.6.4.9
   UDP + H2O <=> H(+) + UMP(2-) + phosphate  (intracellular)
   KEGG R00155

69. (S)-dihydroorotate:fumarate oxidoreductase (MNXR9364_i), EC 1.3.98.1
   orotate + succinate(2-) <=> (S)-dihydroorotate + fumarate(2-)  (intracellular)
   Genes: Sama_1593 or MetaCyc_GH0T_1647_MONOMER
   KEGG R01867

70. (S)-dihydroorotate amidohydrolase (MNXR1576_i), EC 3.5.2.3
   H2O + (S)-dihydroorotate <=> H(+) + N-carbamoyl-L-aspartate(2-)  (intracellular)
   Genes: Sama_2870 or MetaCyc_GH0T_2985_MONOMER
   KEGG R01993

71. (S)-dihydroorotate:quinone oxidoreductase (MNXR59294_i), EC 1.3.5.2
   orotate + a quinol <=> a quinone + (S)-dihydroorotate  (intracellular)
   Genes: Sama_1593
   KEGG R01868

72. (S)-dihydroorotate:NAD+ oxidoreductase (MNXR5700_i), EC 1.3.1.14, 1.3.3.2, 1.3.99.11
   H(+) + NADH(2-) + orotate <=> (S)-dihydroorotate + NAD(+)  (intracellular)
   Genes: Sama_1593 or MetaCyc_GH0T_1647_MONOMER
   KEGG R01869

73. 2',3'-Cyclic UMP 3'-nucleotidohydrolase (MNXR34_i), EC 3.1.4.16
   H2O + 2',3'-cyclic UMP <=> H(+) + 3'-UMP  (intracellular)
   Genes: Sama_1563
   KEGG R03538

74. 2',3'-Cyclic CMP 3'-nucleotidohydrolase (MNXR35_i), EC 3.1.4.16
   H2O + 2',3'-cyclic CMP <=> H(+) + 3'-CMP  (intracellular)
   Genes: Sama_1563
   KEGG R03929

75. ATP:pseudouridine 5'-phosphotransferase (MNXR8046_i), EC 2.7.1.83
   H(+) + pseudouridine 5'-phosphate(2-) + ADP <=> ATP + pseudouridine  (intracellular)
   KEGG R03315

76. ATP:CDP phosphotransferase (MNXR55760_i), EC 2.7.4.3, 2.7.4.6
   H(+) + CDP + ATP <=> CTP(3-) + ADP  (intracellular)
   Genes: Sama_1301 or MetaCyc_GH0T_1349_MONOMER
   KEGG R00570

77. CTP phosphohydrolase (MNXR55788_i), EC 3.1.3.2, 3.1.3.8, 3.1.4.16, 3.1.4.37, 3.6.1.15, 3.6.1.28, 3.6.1.3, 3.6.1.5, 3.6.1.6, 3.6.1.9, 3.6.3.44, 3.6.4.1, 3.6.4.12, 3.6.4.13, 3.6.4.2, 3.6.4.8, 3.6.4.9
   H2O + CTP(3-) <=> H(+) + CDP + phosphate  (intracellular)
   KEGG R00569

78. ATP:CMP phosphotransferase (MNXR55182_i), EC 2.7.4.14, 2.7.4.25, 2.7.4.3
   CDP + ADP <=> ATP + CMP  (intracellular)
   Genes: Sama_1735 or MetaCyc_GH0T_1798_MONOMER
   KEGG R00512

79. CDP phosphohydrolase (MNXR59079_i), EC 3.1.3.2, 3.1.3.31, 3.1.4.16, 3.1.4.37, 3.6.1.15, 3.6.1.5, 3.6.1.6, 3.6.1.9, 3.6.4.9
   H2O + CDP <=> H(+) + CMP + phosphate  (intracellular)
   KEGG R00514

Genes: Sama_1727, Sama_1728, MetaCyc_GH0T_1790_MONOMER, MetaCyc_GH0T_1791_MONOMER, Sama_1141, Sama_1735, MetaCyc_GH0T_1185_MONOMER, MetaCyc_GH0T_1798_MONOMER, Sama_2503, Sama_2504, MetaCyc_GH0T_2602_MONOMER, MetaCyc_GH0T_2603_MONOMER, Sama_0840, MetaCyc_GH0T_871_MONOMER, Sama_2870, MetaCyc_GH0T_2985_MONOMER, Sama_1593, MetaCyc_GH0T_1647_MONOMER, Sama_0321, MetaCyc_GH0T_342_MONOMER, Sama_0966, Sama_0206, Sama_0207, Sama_0238, Sama_0265, Sama_1301, Sama_2046, Sama_1035, MetaCyc_GH0T_1071_MONOMER, Sama_2096, MetaCyc_GH0T_2181_MONOMER, Sama_2047, MetaCyc_GH0T_2124_MONOMER, Sama_1041, Sama_1696, Sama_2021, Sama_2370, Sama_0412, MetaCyc_GH0T_441_MONOMER, MetaCyc_GH0T_1349_MONOMER, Sama_1974, MetaCyc_GH0T_2450_MONOMER, MetaCyc_GH0T_2051_MONOMER, Sama_1769, Sama_1275, MetaCyc_GH0T_2123_MONOMER, Sama_0014, Sama_0093, Sama_0791, Sama_1154, Sama_1310, Sama_1525, Sama_1880, Sama_2042, Sama_2584, Sama_0325, Sama_2482, MetaCyc_GH0T_346_MONOMER, Sama_2043, Sama_1173, MetaCyc_GH0T_1217_MONOMER, Sama_0976, Sama_0974, MetaCyc_GH0T_1010_MONOMER, Sama_0867, MetaCyc_GH0T_898_MONOMER, MetaCyc_GH0T_2120_MONOMER, Sama_1740, MetaCyc_GH0T_1803_MONOMER, Sama_1034, Sama_1563, MetaCyc_GH0T_636_MONOMER, MetaCyc_GH0T_998_MONOMER, MetaCyc_GH0T_1076_MONOMER, MetaCyc_GH0T_1175_MONOMER, MetaCyc_GH0T_2065_MONOMER, MetaCyc_GH0T_2137_MONOMER, MetaCyc_GH0T_2235_MONOMER, MetaCyc_GH0T_2282_MONOMER, MetaCyc_GH0T_2716_MONOMER